Cell wall biosynthesis in Staphylococcus aureus M0154
Subsystem of AGORA2 Staphylococcus aureus M0154, a genome-scale metabolic model of Staphylococcus aureus M0154, version 2.01. It holds 74 reactions and 32 genes.

1. CDP-glycerol polyglycerophosphate glycerophosphotransferase
   N-Acetyl-beta-D-mannosaminyl-1,4-N-acetyl-D- glucosaminyldiphosphoundecaprenol + 45 CDPglycerol <=> 45 CMP + 45 H+ + Prenol-45n teichoic acid  (cytosol)
   Genes: UG7_RS11210 and unknown gene

2. D-alanine-polyphosphoribitol ligase
   45 D-alanine + 45 ATP + Prenol-45n teichoic acid => 45 AMP + 45 H2O + 45 Diphosphate + Prenol-45n teichoic acid-alanine substituted  (cytosol)
   Genes: UG7_RS12595 and UG7_RS12605 and UG7_RS12590 and UG7_RS12600

3. Teichoic acid D-alanine substituted export
   Peptidoglycan polymer (n-1 subunits) + Prenol-45n teichoic acid-alanine substituted <=> glycerol teichoic acid (n=45), linked, D-ala substituted + Undecaprenyl phosphate  (cytosol)
   Genes: (UG7_RS17360 or UG7_RS11200) and (UG7_RS17355 or UG7_RS11205)

4. UDP-N-acetylglucosamine:undecaprenylphosphate N-acetylglucosamine -1-phosphate transferase, EC 2.7.8.33
   UDP-N-acetyl-alpha-D-glucosamine(2-) + Undecaprenyl phosphate => UMP + Undecaprenyl diphospho N-acetyl-glucosamine  (cytosol)
   Genes: UG7_RS11740

5. Minor teichoic acid synthesis (n=30)
   H2O + 30 UDP-N-acetyl-D-galactosamine(2-) + 30 UDPglucose <=> minor teichoic acid (acetylgalactosamine glucose phosphate, n=30) + 30 UDP + 30 UMP  (cytosol)

6. teichuronic acid n=45 unlinked GalNAc-GlcA repeated
   45 UDP-N-acetyl-D-galactosamine(2-) + 45 UDP-D-glucuronate <=> 45 H+ + teichuronic acid (GlcA + GalNac, 45 repeating unit) + 45 UDP + 45 UMP  (cytosol)
   Genes: unknown genes and UG7_RS08645 and unknown gene

7. phospho-N-acetylmuramoyl-pentapeptide-transferase (gamma-glutamate), EC 2.7.8.13
   UDP-N-acetylmuramoyl-L-alanyl-gamma-D-glutamyl-L-lysyl-D-alanyl-D-alanine + Undecaprenyl phosphate => Undecaprenyl-diphospho-N-acetylmuramoyl-L-alanyl-gamma-D-glutamyl-L-lysyl-D-alanyl-D-alanine + UMP  (cytosol)
   Genes: UG7_RS13825

8. UDP-N-acetylglucosamine-N-acetylmuramyl-(pentapeptide)pyrophosphoryl-undecaprenol N-acetylglucosamine transferase, EC 2.4.1.227
   Undecaprenyl-diphospho-N-acetylmuramoyl-L-alanyl-gamma-D-glutamyl-L-lysyl-D-alanyl-D-alanine + UDP-N-acetyl-alpha-D-glucosamine(2-) => H+ + Undecaprenyl-diphospho-N-acetylmuramoyl-(N-acetylglucosamine)-L-alanyl-gamma-D-glutamyl-L-lysyl-D-alanyl-D-alanine + UDP  (cytosol)
   Genes: UG7_RS14995

9. glutamine synthetase (uaaGgla), EC 6.3.1.2
   ATP + Ammonium + Undecaprenyl-diphospho-N-acetylmuramoyl-(N-acetylglucosamine)-L-alanyl-gamma-D-glutamyl-L-lysyl-D-alanyl-D-alanine => ADP + H+ + phosphate + Undecaprenyl-diphospho-N-acetylmuramoyl-(N-acetylglucosamine)-L-alanyl-D-isoglutaminyl-L-lysyl-D-alanyl-D-alanine  (cytosol)
   Genes: UG7_RS14455

10. phospho-N-acetylmuramoyl-pentapeptide-transferase (meso-2,6-diaminopimelate), EC 2.7.8.13
   Undecaprenyl phosphate + UDP-N-acetylmuramoyl-L-alanyl-D-glutamyl-meso-2,6-diaminopimeloyl-D-alanyl-D-alanine => Undecaprenyl-diphospho-N-acetylmuramoyl-L-alanyl-D-glutamyl-meso-2,6-diaminopimeloyl-D-alanyl-D-alanine + UMP  (cytosol)
   Genes: UG7_RS13825

11. UDP-N-acetylglucosamine-N-acetylmuramyl-(pentapeptide)pyrophosphoryl-undecaprenol N-acetylglucosamine transferase, EC 2.4.1.227
   UDP-N-acetyl-alpha-D-glucosamine(2-) + Undecaprenyl-diphospho-N-acetylmuramoyl-L-alanyl-D-glutamyl-meso-2,6-diaminopimeloyl-D-alanyl-D-alanine => H+ + Undecaprenyl-diphospho-N-acetylmuramoyl-(N-acetylglucosamine)-L-ala-D-glu-meso-2,6-diaminopimeloyl-D-ala-D-ala + UDP  (cytosol)
   Genes: UG7_RS14995

12. glutamine synthetase (uaagmda), EC 6.3.1.2
   ATP + Ammonium + Undecaprenyl-diphospho-N-acetylmuramoyl-(N-acetylglucosamine)-L-ala-D-glu-meso-2,6-diaminopimeloyl-D-ala-D-ala => ADP + H+ + phosphate + Undecaprenyl-diphospho-N-acetylmuramoyl-(N-acetylglucosamine)-L-alanyl-D-glutaminyl-meso-2,6-diaminopimeloyl-D-alanyl-D-alanine  (cytosol)
   Genes: UG7_RS14455

13. Peptidoglycan subunit synthesis
   Peptidoglycan polymer (n-1 subunits) + H+ + Undecaprenyl-diphospho-N-acetylmuramoyl-(N-acetylglucosamine)-L-ala-D-glu-meso-2,6-diaminopimeloyl-D-ala-D-ala => Peptidoglycan polymer (n subunits) + CO2 + Undecaprenyl diphosphate  (cytosol)
   Genes: UG7_RS16500 or UG7_RS15145

14. undecaprenyl-diphosphatase, EC 3.6.1.27
   H2O + Undecaprenyl diphosphate => H+ + phosphate + Undecaprenyl phosphate  (cytosol)
   Genes: UG7_RS11425

15. Teichoic acid glucose substituted export
   Peptidoglycan polymer (n-1 subunits) + Prenol-45n teichoic acid-glucose substituted <=> glycerol teichoic acid (n=45), linked, glucose substituted + Undecaprenyl phosphate  (cytosol)
   Genes: (UG7_RS17360 or UG7_RS11200) and (UG7_RS17355 or UG7_RS11205)

16. Teichoic acid unsubstituted export
   Peptidoglycan polymer (n-1 subunits) + Prenol-45n teichoic acid <=> glycerol teichoic acid (n=45), linked, unsubstituted + Undecaprenyl phosphate  (cytosol)
   Genes: (UG7_RS17360 or UG7_RS11200) and (UG7_RS17355 or UG7_RS11205)

17. Polyglycerol-phosphate alpha-glucosyltransferase
   Prenol-45n teichoic acid + 45 UDPglucose <=> 45 H+ + Prenol-45n teichoic acid-glucose substituted + 45 UDP  (cytosol)
   Genes: UG7_RS10855 or UG7_RS18055 or UG7_RS10850

18. glucosamine-1-phosphate N-acetyltransferase, EC 2.3.1.157
   Acetyl-CoA + D-Glucosamine 1-phosphate => N-Acetyl-D-glucosamine 1-phosphate + CoA + H+  (cytosol)
   Genes: 1158512.3.443_5_4.peg

19. glutamine synthetase (uaaAgld), EC 6.3.1.2
   ATP + Ammonium + Undecaprenyl-diphospho-N-acetylmuramoyl-(N-acetylglucosamine)-L-alanyl-D-glutamyl-L-lysyl-D-alanyl-D-alanine => ADP + H+ + phosphate + Undecaprenyl-diphospho-N-acetylmuramoyl-(N-acetylglucosamine)-L-alanyl-D-glutaminyl-L-lysyl-D-alanyl-D-alanine  (cytosol)
   Genes: UG7_RS14455

20. Hexadecanoyl(palmitoyl)-glycerol-3-phosphate O-acyltransferase
   Glycerol 3-phosphate + fa6coa,Iso-C16:0 CoA Isohexadecanoyl-CoA <=> 1-hexadecanoyl-sn-glycerol 3-phosphate + CoA  (cytosol)
   Genes: UG7_RS14055 and UG7_RS14680

21. isoheptadecanoyl-UDP-glucosyltransferase (monoglucosyl)
   1,2-Diisoheptadecanoyl-sn-glycerol + UDPglucose <=> H+ + Monoglucosyl-1,2 diisoheptadecanoylglycerol + UDP  (cytosol)
   Genes: UG7_RS13005

22. isoheptadecanoyl-UDP-glucosyltransferase (diglucosyl)
   Monoglucosyl-1,2 diisoheptadecanoylglycerol + UDPglucose <=> Diglucosyl-1,2 diisoheptadecanoylglycerol + H+ + UDP  (cytosol)
   Genes: UG7_RS13005

23. isoheptadecanoyl-lipoteichoic acid synthesis (n=24), linked, unsubstituted, EC 2.7.8.12
   24 CDPglycerol + Diglucosyl-1,2 diisoheptadecanoylglycerol <=> 24 CMP + 24 H+ + Isoheptadecanoyllipoteichoic acid (n=24), linked, unsubstituted  (cytosol)

24. Isoheptadecanoyl-lipoteichoic acid synthesis n=24 linked glucose substituted
   Isoheptadecanoyllipoteichoic acid (n=24), linked, unsubstituted + 24 UDPglucose <=> 24 H+ + Isoheptadecanoyllipoteichoic acid (n=24), linked, glucose substituted + 24 UDP  (cytosol)
   Genes: UG7_RS10850 or UG7_RS10855 or UG7_RS18055

25. Isoheptadecanoyl-lipoteichoic acid synthesis n=24 unlinked D-alanine substituted
   24 D-alanine + 24 ATP + Isoheptadecanoyllipoteichoic acid (n=24), linked, unsubstituted => 24 AMP + 24 H2O + Isoheptadecanoyllipoteichoic acid (n=24), linked, D-alanine substituted + 24 Diphosphate  (cytosol)
   Genes: UG7_RS12605

26. isoheptadecanoyl-lipoteichoic acid synthesis (n=24), linked, N-acetylglucosamine substituted, EC 2.7.8.-
   Isoheptadecanoyllipoteichoic acid (n=24), linked, unsubstituted + 24 UDP-N-acetyl-alpha-D-glucosamine(2-) <=> 24 H+ + Isoheptadecanoyllipoteichoic acid (n=24), linked, N-acetyl-D-glucosamine + 24 UDP  (cytosol)
   Genes: UG7_RS11740

27. isopentadecanoyl-UDP-glucosyltransferase (monoglucosyl)
   1,2-Diisopentadecanoyl-sn-glycerol + UDPglucose <=> H+ + Monoglucosyl-1,2 diisopentadecanoylglycerol + UDP  (cytosol)
   Genes: UG7_RS13005

28. isopentadecanoyl-UDP-glucosyltransferase (diglucosyl)
   Monoglucosyl-1,2 diisopentadecanoylglycerol + UDPglucose <=> Diglucosyl-1,2 diisopentadecanoylglycerol + H+ + UDP  (cytosol)
   Genes: UG7_RS13005

29. isotetradecanoyl-UDP-glucosyltransferase (monoglucosyl)
   1,2-Diisotetradecanoyl-sn-glycerol + UDPglucose <=> H+ + Monoglucosyl-1,2 diisotetradecanoylglycerol + UDP  (cytosol)
   Genes: UG7_RS13005

30. isotetradecanoyl-UDP-glucosyltransferase (diglucosyl)
   Monoglucosyl-1,2 diisotetradecanoylglycerol + UDPglucose <=> Diglucosyl-1,2 diisotetradecanoylglycerol + H+ + UDP  (cytosol)
   Genes: UG7_RS13005

31. isohexadecanoyl-UDP-glucosyltransferase (monoglucosyl)
   1,2-Diisohexadecanoyl-sn-glycerol + UDPglucose <=> H+ + Monoglucosyl-1,2 diisohexadecanoylglycerol + UDP  (cytosol)
   Genes: UG7_RS13005

32. isohexadecanoyl-UDP-glucosyltransferase (diglucosyl)
   Monoglucosyl-1,2 diisohexadecanoylglycerol + UDPglucose <=> Diglucosyl-1,2 diisohexadecanoylglycerol + H+ + UDP  (cytosol)
   Genes: UG7_RS13005

33. Myristoyl-UDP-glucosyltransferase monoglucosyl
   1,2-Diacyl-sn-glycerol (ditetradecanoyl, n-C14:0) + UDPglucose <=> H+ + Monoglucosyl-1,2 dimyristoylglycerol + UDP  (cytosol)
   Genes: UG7_RS13005

34. Myristoyl-UDP-glucosyltransferase diglucosyl
   Monoglucosyl-1,2 dimyristoylglycerol + UDPglucose <=> Diglucosyl-1,2 dimyristoylglycerol + H+ + UDP  (cytosol)
   Genes: UG7_RS13005

35. phosphoglucosamine mutase, EC 5.4.2.10
   D-Glucosamine 1-phosphate <=> D-Glucosamine 6-phosphate  (cytosol)
   Genes: 1158512.3.2100_3.peg or 1158512.3.2428_3.peg

36. Palmitoyl-UDP-glucosyltransferase monoglucosyl
   1,2-Diacyl-sn-glycerol (dihexadecanoyl, n-C16:0) + UDPglucose <=> H+ + Monoglucosyl-1,2 dipalmitoylglycerol + UDP  (cytosol)
   Genes: UG7_RS13005

37. Palmitoyl-UDP-glucosyltransferase diglucosyl
   Monoglucosyl-1,2 dipalmitoylglycerol + UDPglucose <=> Diglucosyl-1,2 dipalmitoylglycerol + H+ + UDP  (cytosol)
   Genes: UG7_RS13005

38. Stearoyl-glycerol-3-phosphate O-acyltransferase
   Glycerol 3-phosphate + Stearoyl-CoA (n-C18:0CoA) => 1-octadecanoyl-sn-glycerol 3-phosphate + CoA  (cytosol)
   Genes: UG7_RS14055 and UG7_RS14680

39. Stearoyl-UDP-glucosyltransferase monoglucosyl
   1,2-Diacyl-sn-glycerol (dioctadecanoyl, n-C18:0) + UDPglucose => H+ + Monoglucosyl-1,2 distearoylglycerol + UDP  (cytosol)
   Genes: UG7_RS13005

40. Stearoyl-UDP-glucosyltransferase diglucosyl
   Monoglucosyl-1,2 distearoylglycerol + UDPglucose => Diglucosyl-1,2 distearoylglycerol + H+ + UDP  (cytosol)
   Genes: UG7_RS13005

41. stearoyl-lipoteichoic acid synthesis (n=24), linked, unsubstituted, EC 2.7.8.12
   24 CDPglycerol + Diglucosyl-1,2 distearoylglycerol <=> 24 CMP + 24 H+ + Stearoyllipoteichoic acid (n=24), linked, unsubstituted  (cytosol)

42. Stearoyl-lipoteichoic acsd synthesis n=24 linked glucose substituted
   Stearoyllipoteichoic acid (n=24), linked, unsubstituted + 24 UDPglucose <=> 24 H+ + Stearoyllipoteichoic acid (n=24), linked, glucose substituted + 24 UDP  (cytosol)
   Genes: UG7_RS18055 or UG7_RS10855 or UG7_RS10850

43. Stearoyl-lipoteichoic acid synthesis n=24 unlinked D-alanine substituted
   24 D-alanine + 24 ATP + Stearoyllipoteichoic acid (n=24), linked, unsubstituted => 24 AMP + 24 H2O + 24 Diphosphate + Stearoyllipoteichoic acid (n=24), linked, D-alanine substituted  (cytosol)
   Genes: UG7_RS12605

44. stearoyl-lipoteichoic acid synthesis (n=24), linked, N-acetylglucosamine substituted, EC 2.7.8.-
   Stearoyllipoteichoic acid (n=24), linked, unsubstituted + 24 UDP-N-acetyl-alpha-D-glucosamine(2-) <=> 24 H+ + Stearoyllipoteichoic acid (n=24), linked, N-acetyl-D-glucosamine + 24 UDP  (cytosol)
   Genes: UG7_RS11740

45. Tetradecanoyl-CoA(myristoyl)-glycerol-3-phosphate O-acyltransferase
   Glycerol 3-phosphate + Tetradecanoyl-CoA (n-C14:0CoA) <=> 1-tetradecanoyl-sn-glycerol 3-phosphate + CoA  (cytosol)
   Genes: UG7_RS14680 and UG7_RS14055

46. anteisoheptadecanoyl-lipoteichoic acid synthesis (n=24), linked, unsubstituted, EC 2.7.8.12
   24 CDPglycerol + Diglucosyl-1,2 dianteisoheptadecanoylglycerol <=> Anteisoheptadecanoyllipoteichoic acid (n=24), linked, unsubstituted + 24 CMP + 24 H+  (cytosol)

47. Anteisoheptadecanoyl-lipoteichoic acid synthesis n=24 linked glucose substituted
   Anteisoheptadecanoyllipoteichoic acid (n=24), linked, unsubstituted + 24 UDPglucose <=> Anteisoheptadecanoyllipoteichoic acid (n=24), linked, glucose substituted + 24 H+ + 24 UDP  (cytosol)
   Genes: UG7_RS10855 or UG7_RS18055 or UG7_RS10850

48. Anteisoheptadecanoyl-lipoteichoic acid synthesis n=24 unlinked D-alanine substituted
   Anteisoheptadecanoyllipoteichoic acid (n=24), linked, unsubstituted + 24 D-alanine + 24 ATP => Anteisoheptadecanoyllipoteichoic acid (n=24), linked, D-alanine substituted + 24 AMP + 24 H2O + 24 Diphosphate  (cytosol)
   Genes: UG7_RS12605

49. anteisoheptadecanoyl-lipoteichoic acid synthesis (n=24), linked, N-acetylglucosamine substituted, EC 2.7.8.-
   Anteisoheptadecanoyllipoteichoic acid (n=24), linked, unsubstituted + 24 UDP-N-acetyl-alpha-D-glucosamine(2-) <=> Anteisoheptadecanoyllipoteichoic acid (n=24), linked, N-acetyl-D-glucosamine + 24 H+ + 24 UDP  (cytosol)
   Genes: UG7_RS11740

50. Myristoyl-lipoteichoic acid synthesis n=24 linked glucose substituted
   Myristoyllipoteichoic acid (n=24), linked, unsubstituted + 24 UDPglucose <=> 24 H+ + Myristoyllipoteichoic acid (n=24), linked, glucose substituted + 24 UDP  (cytosol)
   Genes: UG7_RS10850 or UG7_RS18055 or UG7_RS10855

51. Palmitoyl-lipoteichoic acid synthesis n=24 linked glucose substituted
   Palmitoyllipoteichoic acid (n=24), linked, unsubstituted + 24 UDPglucose <=> 24 H+ + Palmitoyllipoteichoic acid (n=24), linked, glucose substituted + 24 UDP  (cytosol)
   Genes: UG7_RS10855 or UG7_RS18055 or UG7_RS10850

52. Anteisopentadecanoyl-lipoteichoic acid synthesis n=24 linked glucose substituted
   Anteisopentadecanoyllipoteichoic acid (n=24), linked, unsubstituted + 24 UDPglucose <=> Anteisopentadecanoyllipoteichoic acid (n=24), linked, glucose substituted + 24 H+ + 24 UDP  (cytosol)
   Genes: UG7_RS10850 or UG7_RS18055 or UG7_RS10855

53. Isotetradecanoyl-lipoteichoic acid synthesis n=24 linked glucose substituted
   Isotetradecanoyllipoteichoic acid (n=24), linked, unsubstituted + 24 UDPglucose <=> 24 H+ + Isotetradecanoyllipoteichoic acid (n=24), linked, glucose substituted + 24 UDP  (cytosol)
   Genes: UG7_RS10855 or UG7_RS18055 or UG7_RS10850

54. Isopentadecanoyl-lipoteichoic acid synthesis n=24 linked glucose substituted
   Isopentadecanoyllipoteichoic acid (n=24), linked, unsubstituted + 24 UDPglucose <=> 24 H+ + Isopentadecanoyllipoteichoic acid (n=24), linked, glucose substituted + 24 UDP  (cytosol)
   Genes: UG7_RS10850 or UG7_RS18055 or UG7_RS10855

55. Isohexadecanoyl-lipoteichoic acid synthesis n=24 linked glucose substituted
   Isohexadecanoyllipoteichoic acid (n=24), linked, unsubstituted + 24 UDPglucose <=> 24 H+ + Isohexadecanoyllipoteichoic acid (n=24), linked, glucose substituted + 24 UDP  (cytosol)
   Genes: UG7_RS10850 or UG7_RS18055 or UG7_RS10855

56. Myristoyl-lipoteichoic acid synthesis n=24 unlinked D-alanine substituted
   24 D-alanine + 24 ATP + Myristoyllipoteichoic acid (n=24), linked, unsubstituted => 24 AMP + 24 H2O + Myristoyllipoteichoic acid (n=24), linked, D-alanine substituted + 24 Diphosphate  (cytosol)
   Genes: UG7_RS12605

57. Palmitoyl-lipoteichoic acid synthesis n=24 unlinked D-alanine substituted
   24 D-alanine + 24 ATP + Palmitoyllipoteichoic acid (n=24), linked, unsubstituted => 24 AMP + 24 H2O + Palmitoyllipoteichoic acid (n=24), linked, D-alanine substituted + 24 Diphosphate  (cytosol)
   Genes: UG7_RS12605

58. Anteisopentadecanoyl-lipoteichoic acid synthesis n=24 unlinked D-alanine substituted
   Anteisopentadecanoyllipoteichoic acid (n=24), linked, unsubstituted + 24 D-alanine + 24 ATP => Anteisopentadecanoyllipoteichoic acid (n=24), linked, D-alanine substituted + 24 AMP + 24 H2O + 24 Diphosphate  (cytosol)
   Genes: UG7_RS12605

59. Isotetradecanoyl-lipoteichoic acid synthesis n=24 unlinked D-alanine substituted
   24 D-alanine + 24 ATP + Isotetradecanoyllipoteichoic acid (n=24), linked, unsubstituted => 24 AMP + 24 H2O + Isotetradecanoyllipoteichoic acid (n=24), linked, D-alanine substituted + 24 Diphosphate  (cytosol)
   Genes: UG7_RS12605

60. Isopentadecanoyl-lipoteichoic acid synthesis n=24 unlinked D-alanine substituted
   24 D-alanine + 24 ATP + Isopentadecanoyllipoteichoic acid (n=24), linked, unsubstituted => 24 AMP + 24 H2O + Isopentadecanoyllipoteichoic acid (n=24), linked, D-alanine substituted + 24 Diphosphate  (cytosol)
   Genes: UG7_RS12605

61. Isohexadecanoyl-lipoteichoic acid synthesis n=24 unlinked D-alanine substituted
   24 D-alanine + 24 ATP + Isohexadecanoyllipoteichoic acid (n=24), linked, unsubstituted => 24 AMP + 24 H2O + Isohexadecanoyllipoteichoic acid (n=24), linked, D-alanine substituted + 24 Diphosphate  (cytosol)
   Genes: UG7_RS12605

62. myristoyl-lipoteichoic acid synthesis (n=24), linked, N-acetylglucosamine substituted, EC 2.7.8.-
   Myristoyllipoteichoic acid (n=24), linked, unsubstituted + 24 UDP-N-acetyl-alpha-D-glucosamine(2-) <=> 24 H+ + Myristoyllipoteichoic acid (n=24), linked, N-acetyl-D-glucosamine + 24 UDP  (cytosol)
   Genes: UG7_RS11740

63. palmitoyl-lipoteichoic acid synthesis (n=24), linked, N-acetylglucosamine substituted, EC 2.7.8.-
   Palmitoyllipoteichoic acid (n=24), linked, unsubstituted + 24 UDP-N-acetyl-alpha-D-glucosamine(2-) <=> 24 H+ + Palmitoyllipoteichoic acid (n=24), linked, N-acetyl-D-glucosamine + 24 UDP  (cytosol)
   Genes: UG7_RS11740

64. anteisopentadecanoyl-lipoteichoic acid synthesis (n=24), linked, N-acetylglucosamine substituted, EC 2.7.8.-
   Anteisopentadecanoyllipoteichoic acid (n=24), linked, unsubstituted + 24 UDP-N-acetyl-alpha-D-glucosamine(2-) <=> Anteisopentadecanoyllipoteichoic acid (n=24), linked, N-acetyl-D-glucosamine + 24 H+ + 24 UDP  (cytosol)
   Genes: UG7_RS11740

65. isotetradecanoyl-lipoteichoic acid synthesis (n=24), linked, N-acetylglucosamine substituted, EC 2.7.8.-
   Isotetradecanoyllipoteichoic acid (n=24), linked, unsubstituted + 24 UDP-N-acetyl-alpha-D-glucosamine(2-) <=> 24 H+ + Isotetradecanoyllipoteichoic acid (n=24), linked, N-acetyl-D-glucosamine + 24 UDP  (cytosol)
   Genes: UG7_RS11740

66. isopentadecanoyl-lipoteichoic acid synthesis (n=24), linked, N-acetylglucosamine substituted, EC 2.7.8.-
   Isopentadecanoyllipoteichoic acid (n=24), linked, unsubstituted + 24 UDP-N-acetyl-alpha-D-glucosamine(2-) <=> 24 H+ + Isopentadecanoyllipoteichoic acid (n=24), linked, N-acetyl-D-glucosamine + 24 UDP  (cytosol)
   Genes: UG7_RS11740

67. isohexadecanoyl-lipoteichoic acid synthesis (n=24), linked, N-acetylglucosamine substituted, EC 2.7.8.-
   Isohexadecanoyllipoteichoic acid (n=24), linked, unsubstituted + 24 UDP-N-acetyl-alpha-D-glucosamine(2-) <=> 24 H+ + Isohexadecanoyllipoteichoic acid (n=24), linked, N-acetyl-D-glucosamine + 24 UDP  (cytosol)
   Genes: UG7_RS11740

68. UDP-N-acetylenolpyruvoylglucosamine reductase, EC 1.1.1.158
   H+ + NADPH + UDP-N-acetyl-3-O-(1-carboxyvinyl)-D-glucosamine => NADP+ + UDP-N-acetylmuramate  (cytosol)
   Genes: UG7_RS11695

69. UDP-N-acetylmuramoyl-L-alanine synthetase, EC 6.3.2.8
   L-alanine + ATP + UDP-N-acetylmuramate => ADP + H+ + phosphate + UDP-N-acetylmuramoyl-L-alanine  (cytosol)
   Genes: UG7_RS16550

70. UDP-N-acetylmuramoyl-L-alanyl-D-glutamate synthetase, EC 6.3.2.9
   ATP + D-Glutamate + UDP-N-acetylmuramoyl-L-alanine => ADP + H+ + phosphate + UDP-N-acetylmuramoyl-L-alanyl-D-glutamate  (cytosol)
   Genes: UG7_RS13830

71. UDP-N-acetylmuramoyl-L-alanyl-D-glutamyl-meso-2,6-diaminopimelate synthetase, EC 6.3.2.13
   meso-2,6-Diaminoheptanedioate + ATP + UDP-N-acetylmuramoyl-L-alanyl-D-glutamate => ADP + H+ + phosphate + UDP-N-acetylmuramoyl-L-alanyl-D-gamma-glutamyl-meso-2,6-diaminopimelate  (cytosol)

72. UDP-N-acetylmuramoyl-L-alanyl-D-glutamyl-meso-2,6-diaminopimeloyl-D-alanyl-D-alanine synthetase, EC 6.3.2.15
   D-Alanyl-D-alanine + ATP + UDP-N-acetylmuramoyl-L-alanyl-D-gamma-glutamyl-meso-2,6-diaminopimelate => ADP + H+ + phosphate + UDP-N-acetylmuramoyl-L-alanyl-D-glutamyl-meso-2,6-diaminopimeloyl-D-alanyl-D-alanine  (cytosol)

73. Undecaprenyl diphosphate synthase, EC 2.5.1.31
   Farnesyl diphosphate + 8 Isopentenyl diphosphate => 8 Diphosphate + Undecaprenyl diphosphate  (cytosol)
   Genes: UG7_RS14215

74. URFGTT, EC 2.1.1.-
   2-Octaprenyl-6-methoxy-1,4-benzoquinone + S-Adenosyl-L-methionine => 2-Octaprenyl-3-methyl-6-methoxy-1,4-benzoquinone + S-Adenosyl-L-homocysteine + H+  (cytosol)
   Genes: 1158512.3.1397_13.peg or 1158512.3.213_13.peg

Genes: UG7_RS11740, UG7_RS12595, UG7_RS12605, UG7_RS12590, UG7_RS12600, UG7_RS11210, 1158512.3.443_5_4.peg, UG7_RS14455, UG7_RS14055, UG7_RS14680, UG7_RS13005, UG7_RS13825, UG7_RS16500, UG7_RS15145, 1158512.3.2100_3.peg, 1158512.3.2428_3.peg, UG7_RS10855, UG7_RS18055, UG7_RS10850, UG7_RS17360, UG7_RS11200, UG7_RS17355, UG7_RS11205, UG7_RS08645, UG7_RS14995, UG7_RS13830, UG7_RS16550, UG7_RS11695, UG7_RS11425, UG7_RS14215, 1158512.3.1397_13.peg, 1158512.3.213_13.peg